Pathway: Arginine biosynthesis - Pseudomonas aeruginosa DK2
KEGG pathway pdk00220
Organism: Pseudomonas aeruginosa DK2 (Prokaryotes > Bacteria > other Gammaproteobacteria > Pseudomonas)
Genes are placed on KEGG's reference pathway by orthology. The organism may not use every step.
Class: Metabolism > Amino acid metabolism

Ornithine biosynthesis, glutamate => ornithine (module M00028, complete in this genome):
Step 1: L-Glutamate => N-Acetyl-L-glutamate. Acetyl-CoA + L-Glutamate <=> CoA + N-Acetyl-L-glutamate (R00259, EC 2.3.1.1). Catalysed by glutamate N-acetyltransferase / amino-acid N-acetyltransferase: argJ (PADK2_22940); amino-acid N-acetyltransferase: PADK2_27540; N-acetylglutamate synthase: PADK2_23620.
Step 2: N-Acetyl-L-glutamate => N-Acetyl-L-glutamate 5-phosphate. ATP + N-Acetyl-L-glutamate <=> ADP + N-Acetyl-L-glutamate 5-phosphate (R02649, EC 2.7.2.8). Catalysed by acetylglutamate kinase: PADK2_28350.
Step 3: N-Acetyl-L-glutamate 5-phosphate => N-Acetyl-L-glutamate 5-semialdehyde. N-Acetyl-L-glutamate 5-semialdehyde + Orthophosphate + NADP+ <=> N-Acetyl-L-glutamate 5-phosphate + NADPH + H+ (R03443, EC 1.2.1.38). Catalysed by N-acetyl-gamma-glutamyl-phosphate reductase: argC (PADK2_03235).
Step 4: N-Acetyl-L-glutamate 5-semialdehyde => N-Acetylornithine. N-Acetylornithine + 2-Oxoglutarate <=> N-Acetyl-L-glutamate 5-semialdehyde + L-Glutamate (R02283, EC 2.6.1.11). Catalysed by acetylornithine/N-succinyldiaminopimelate aminotransferase: PADK2_02675.
Step 5: N-Acetylornithine => L-Ornithine. N-Acetylornithine + H2O <=> Acetate + L-Ornithine (R00669, EC 3.5.1.16). Catalysed by acetylornithine deacetylase: PADK2_27550, PADK2_28685. Alternatively: N-Acetylornithine + L-Glutamate <=> L-Ornithine + N-Acetyl-L-glutamate (R02282, EC 2.3.1.35). Catalysed by glutamate N-acetyltransferase / amino-acid N-acetyltransferase: argJ.

Arginine biosynthesis, ornithine => arginine (module M00844, complete in this genome):
Step 1: Carbamoyl phosphate + L-Ornithine => L-Citrulline. Carbamoyl phosphate + L-Ornithine <=> Orthophosphate + L-Citrulline (R01398, EC 2.1.3.3). Catalysed by ornithine carbamoyltransferase: PADK2_06680, PADK2_27365.
Step 2: L-Citrulline + L-Aspartate => N-(L-Arginino)succinate. ATP + L-Citrulline + L-Aspartate <=> AMP + Diphosphate + N-(L-Arginino)succinate (R01954, EC 6.3.4.5). Catalysed by argininosuccinate synthase: PADK2_06740.
Step 3: N-(L-Arginino)succinate => L-Arginine + Fumarate. N-(L-Arginino)succinate <=> Fumarate + L-Arginine (R01086, EC 4.3.2.1). Catalysed by argininosuccinate lyase: PADK2_27845.

Ornithine-ammonia cycle (module M00978, partly present):
Step 1: Ammonia => L-Glutamine. ATP + L-Glutamate + Ammonia <=> ADP + Orthophosphate + L-Glutamine (R00253, EC 6.3.1.2). Catalysed by glutamine synthetase: PADK2_01470, PADK2_01480, PADK2_07490, PADK2_15450, PADK2_17885, PADK2_27090, PADK2_29280, PADK2_29350.
Step 2: L-Glutamine => Carbamoyl phosphate. 2 ATP + L-Glutamine + HCO3- + H2O <=> 2 ADP + Orthophosphate + L-Glutamate + Carbamoyl phosphate (R00575, EC 6.3.5.5). Catalysed by carbamoyl-phosphate synthase large subunit: carB (PADK2_25250); carbamoyl-phosphate synthase small subunit: PADK2_25260.
Step 3: Carbamoyl phosphate => L-Citrulline. Reaction R01398 (PADK2_06680, PADK2_27365), as in step 1 of module M00844.
Step 4: L-Citrulline => N-(L-Arginino)succinate. Reaction R01954 (PADK2_06740), as in step 2 of module M00844.
Step 5: N-(L-Arginino)succinate => L-Arginine. Reaction R01086 (PADK2_27845), as in step 3 of module M00844.
Step 6: L-Arginine => CO2 + Ammonia. Reaction R13308. No gene is listed for this step.

Further reactions:
  N-Acetyl-L-citrulline => L-Citrulline. N-Acetyl-L-citrulline + H2O <=> Acetate + L-Citrulline (R09107, EC 3.5.1.16). Catalysed by acetylornithine deacetylase: PADK2_27550, PADK2_28685.
  L-Glutamate <=> Ammonia. L-Glutamate + NAD+ + H2O <=> 2-Oxoglutarate + Ammonia + NADH + H+ (R00243, EC 1.4.1.2). Catalysed by glutamate dehydrogenase: PADK2_08995.
  Ammonia <=> Carbamoyl phosphate. ATP + Ammonia + HCO3- <=> ADP + Carbamoyl phosphate + H2O (R00150, EC 2.7.2.2). Catalysed by carbamate kinase: PADK2_27370.
  L-Glutamate <=> Ammonia. L-Glutamate + NADP+ + H2O <=> 2-Oxoglutarate + Ammonia + NADPH + H+ (R00248, EC 1.4.1.4). Catalysed by glutamate dehydrogenase (NADP+): PADK2_24370.
  L-Arginine <=> L-Citrulline. L-Arginine + H2O <=> L-Citrulline + Ammonia (R00552, EC 3.5.3.6). Catalysed by arginine deiminase: PADK2_27360.
  L-Glutamine => Ammonia. L-Glutamine + H2O <=> L-Glutamate + Ammonia (R00256, EC 3.5.1.2, 3.5.1.38, 6.3.5.5). Catalysed by glutaminase: PADK2_17520; carbamoyl-phosphate synthase large subunit: carB; carbamoyl-phosphate synthase small subunit: PADK2_25260; glutamin-(asparagin-)ase: PADK2_18955.
  Urea => Ammonia + HCO3-. Urea + 2 H2O <=> HCO3- + 2 Ammonia (R13420, EC 3.5.1.5). Catalysed by urease subunit alpha: ureC (PADK2_25830); urease subunit beta: ureB (PADK2_25825); urease subunit gamma: ureA (PADK2_25815).
  2-Oxoglutarate => L-Glutamate. L-Alanine + 2-Oxoglutarate <=> Pyruvate + L-Glutamate (R00258, EC 2.6.1.2). Catalysed by alanine-synthesizing transaminase: PADK2_10235.
  2-Oxoglutarate => L-Glutamate. L-Aspartate + 2-Oxoglutarate <=> Oxaloacetate + L-Glutamate (R00355, EC 2.6.1.1). Catalysed by aspartate aminotransferase: PADK2_21350.

Modules complete in this genome:
  Ornithine biosynthesis, glutamate => ornithine (M00028)
  Arginine biosynthesis, ornithine => arginine (M00844)
